Cardiolipin Biosynthesis CL(8:0/12:0/14:0/a-25:0) (SMP0304956)

Organism: Mus musculus
Category: Metabolite Pathway / Metabolic

Description
Cardiolipin (CL) is an important component of the inner mitochondrial membrane where it constitutes about 20% of the total lipid composition. It is essential for the optimal function of numerous enzymes that are involved in mitochondrial energy metabolism (Wikipedia). Cardiolipin biosynthesis occurs mainly in the mitochondria, but there also exists an alternative synthesis route for CDP-diacylglycerol that takes place in the endoplasmic reticulum. This second route may supplement this pathway. All membrane-localized enzymes are coloured dark green in the image. First, dihydroxyacetone phosphate (or glycerone phosphate) from glycolysis is used by the cytosolic enzyme glycerol-3-phosphate dehydrogenase [NAD(+)] to synthesize sn-glycerol 3-phosphate. Second, the mitochondrial outer membrane enzyme glycerol-3-phosphate acyltransferase esterifies an acyl-group to the sn-1 position of sn-glycerol 3-phosphate to form 1-acyl-sn-glycerol 3-phosphate (lysophosphatidic acid or LPA). Third, the enzyme 1-acyl-sn-glycerol-3-phosphate acyltransferase converts LPA into phosphatidic acid (PA or 1,2-diacyl-sn-glycerol 3-phosphate) by esterifying an acyl-group to the sn-2 position of the glycerol backbone. PA is then transferred to the inner mitochondrial membrane to continue cardiolipin synthesis. Fourth, magnesium-dependent phosphatidate cytidylyltransferase catalyzes the conversion of PA into CDP-diacylglycerol. Fifth, CDP-diacylglycerol--glycerol-3-phosphate 3-phosphatidyltransferase synthesizes phosphatidylglycerophosphate (PGP). Sixth, phosphatidylglycerophosphatase and protein-tyrosine phosphatase dephosphorylates PGP to form phosphatidylglycerol (PG). Last, cardiolipin synthase catalyzes the synthesis of cardiolipin by transferring a phosphatidyl group from a second CDP-diacylglycerol to PG. It requires a divalent metal cation cofactor.

References
PMID 3027100, PMID 3755721, PMID 3015943, PMID 1721057, PMID 16682971, PMID 16141072